ubiquinol-8 biosynthesis (eukaryotic) in Clostridium perfringens
Subsystem of 1502.0 (lanl/friendlyNets), a genome-scale metabolic model of Clostridium perfringens. It holds 3 reactions.
The model file names no subsystems; reactions are grouped by the subsystem or pathway that their identifiers have in BiGG, VMH, KEGG or MetaCyc, so a group may be only a fragment of its pathway.

reaction | equation | compartment | EC | gene rule | PMID
RXN-9277 | NADPH + O2 + H+ + 3-Octaprenyl-4-hydroxybenzoate → 3,4-dihydroxy-5-all-trans-octaprenylbenzoate + H2O + NADP | cytosol | 1.14.13.- | - | -
3-octaprenyl-4,5-dihydroxybenzoate methyltransferase | S-Adenosyl-L-methionine + 3,4-dihydroxy-5-all-trans-octaprenylbenzoate → S-Adenosyl-homocysteine + H+ + 3-(3,7,11,15,19,23-octamethyltetracosa-2,6,10,14,18,22-hexaenyl) -4-hydroxy-5-methoxy-benzoic acid | cytosol | 2.1.1.114 | - | -
RXN-9283 | 3-(3,7,11,15,19,23-octamethyltetracosa-2,6,10,14,18,22-hexaenyl) -4-hydroxy-5-methoxy-benzoic acid + H+ → CO2 + 2-Octaprenyl-6-methoxyphenol | cytosol | 4.1.1.- | - | -